GCA_900447045.1 (dienerlab/2026_strain_course): L-aspartate biosynthesis
Organism: an organism or community that the file does not name
7 reactions and 4 genes.

reaction | equation | compartment | EC | gene rule | PMID
rxn00260_c0: L-Aspartate:2-oxoglutarate aminotransferase | 2-Oxoglutarate + L-Aspartate <=> L-Glutamate + Oxaloacetate | cytosol | 2.6.1.1, 2.6.1.57, 2.6.1.27 | UAWH01000005_1_579 or UAWH01000014_1_424 or UAWH01000014_1_426 or UAWH01000014_1_594 | -
rxn00493_c0: L-Phenylalanine:2-oxoglutarate aminotransferase | 2-Oxoglutarate + L-Phenylalanine <=> L-Glutamate + Phenylpyruvate | cytosol | 2.6.1.1, 2.6.1.57, 2.6.1.27 | UAWH01000005_1_579 or UAWH01000014_1_424 or UAWH01000014_1_426 or UAWH01000014_1_594 | -
rxn00527_c0: L-Tyrosine:2-oxoglutarate aminotransferase | 2-Oxoglutarate + L-Tyrosine <=> L-Glutamate + p-hydroxyphenylpyruvate | cytosol | 2.6.1.1, 2.6.1.57, 2.6.1.27 | UAWH01000005_1_579 or UAWH01000014_1_424 or UAWH01000014_1_426 or UAWH01000014_1_594 | -
rxn00647_c0: L-Cysteine:2-oxoglutarate aminotransferase | 2-Oxoglutarate + L-Cysteine <=> L-Glutamate + Mercaptopyruvate | cytosol | 2.6.1.1, 2.6.1.57, 2.6.1.27 | UAWH01000005_1_579 or UAWH01000014_1_424 or UAWH01000014_1_426 or UAWH01000014_1_594 | -
rxn01757_c0: L-Cysteate:2-oxoglutarate aminotransferase | 2-Oxoglutarate + L-Cysteate <=> L-Glutamate + 3-Sulfopyruvate | cytosol | 2.6.1.1, 2.6.1.57, 2.6.1.27 | UAWH01000005_1_579 or UAWH01000014_1_424 or UAWH01000014_1_426 or UAWH01000014_1_594 | -
rxn01906_c0: 3-Sulfino-L-alanine:2-oxoglutarate aminotransferase | 2-Oxoglutarate + 3-Sulfinoalanine <=> L-Glutamate + 3-Sulfinopyruvate | cytosol | 2.6.1.1, 2.6.1.57, 2.6.1.27 | UAWH01000005_1_579 or UAWH01000014_1_424 or UAWH01000014_1_426 or UAWH01000014_1_594 | -
rxn15507_c0: L-erythro-4-Hydroxyglutamate:2-oxoglutarate aminotransferase | 2-Oxoglutarate + (2S,4R)-2-amino-4-hydroxypentanedioate <=> L-Glutamate + (2R)-2-hydroxy-4-oxopentanedioate | cytosol | 2.6.1.1, 2.6.1.57, 2.6.1.27 | UAWH01000005_1_579 or UAWH01000014_1_424 or UAWH01000014_1_426 or UAWH01000014_1_594 | -

Genes: UAWH01000005_1_579, UAWH01000014_1_424, UAWH01000014_1_426, UAWH01000014_1_594